272633.4 (emmamglass/ProbioticsAndWomensHealth): Phenylalanine metabolism
Organism: Malacoplasma penetrans HF-2
5 reactions and 6 genes.
The model file names no subsystems; reactions are grouped by the subsystem or pathway that their identifiers have in BiGG, VMH, KEGG or MetaCyc, so a group may be only a fragment of its pathway.
Identifiers like hax:BALOs_0576 are KEGG genes, often of other species, which seem to stand in for this genome's matching genes.

- S-Adenosyl-L-methionine + Caffeoyl-CoA <=> S-Adenosyl-homocysteine + Feruloyl-CoA + H+ in the cytosol. Caffeoyl-CoA O-methyltransferase (EC 2.1.1.104), encoded by hax:BALOs_0576.
- 2-Phenylacetamide + H2O + H+ <=> PACT + NH3 in the cytosol. 2-phenylacetamide amidohydrolase (EC 3.5.1.4), encoded by lagg:B0E33_10030 or vei:Veis_0353.
- Hippurate + H2O <=> Glycine + Benzoate in the cytosol. N-Benzoylglycine amidohydrolase (EC 3.5.1.32), encoded by nib:GU926_05075.
- (3S)-3-Hydroxyadipyl-CoA <=> 5-Carboxy-2-pentenoyl-CoA + H2O in the cytosol. 2,3-Dehydroadipyl-Coa Hydratase (EC 4.2.1.17), encoded by dex:HWD60_13890.
- Phenylpyruvate + L-Glutamate <=> L-Phenylalanine + 2-Oxoglutarate in the cytosol. Phenylalanine Transaminase (EC 2.6.1.1, 2.6.1.5, 2.6.1.57), encoded by mdv:C5Q96_00430.